# Cardiolipin Biosynthesis CL(i-13:0/a-15:0/a-25:0/18:2(9Z,11Z))[rac] (SMP0364402)

Organism: Homo sapiens
Category: Metabolite Pathway / Metabolic

## Summary
Cardiolipin (CL) is an important component of the inner mitochondrial membrane where it constitutes about 20% of the total lipid composition. It is essential for the optimal function of numerous enzymes that are involved in mitochondrial energy metabolism (Wikipedia). Cardiolipin biosynthesis occurs mainly in the mitochondria, but there also exists an alternative synthesis route for CDP-diacylglycerol that takes place in the endoplasmic reticulum. This second route may supplement this pathway. All membrane-localized enzymes are coloured dark green in the image. First, dihydroxyacetone phosphate (or glycerone phosphate) from glycolysis is used by the cytosolic enzyme glycerol-3-phosphate dehydrogenase [NAD(+)] to synthesize sn-glycerol 3-phosphate. Second, the mitochondrial outer membrane enzyme glycerol-3-phosphate acyltransferase esterifies an acyl-group to the sn-1 position of sn-glycerol 3-phosphate to form 1-acyl-sn-glycerol 3-phosphate (lysophosphatidic acid or LPA). Third, the enzyme 1-acyl-sn-glycerol-3-phosphate acyltransferase converts LPA into phosphatidic acid (PA or 1,2-diacyl-sn-glycerol 3-phosphate) by esterifying an acyl-group to the sn-2 position of the glycerol backbone. PA is then transferred to the inner mitochondrial membrane to continue cardiolipin synthesis. Fourth, magnesium-dependent phosphatidate cytidylyltransferase catalyzes the conversion of PA into CDP-diacylglycerol. Fifth, CDP-diacylglycerol--glycerol-3-phosphate 3-phosphatidyltransferase synthesizes phosphatidylglycerophosphate (PGP). Sixth, phosphatidylglycerophosphatase and protein-tyrosine phosphatase dephosphorylates PGP to form phosphatidylglycerol (PG). Last, cardiolipin synthase catalyzes the synthesis of cardiolipin by transferring a phosphatidyl group from a second CDP-diacylglycerol to PG. It requires a divalent metal cation cofactor.

## Proteins
Glycerol-3-phosphate dehydrogenase [NAD(+)], cytoplasmic (GPD1, P21695); 1-Acyl-sn-glycerol-3-phosphate acyltransferase epsilon (AGPAT5, Q9NUQ2); Phosphatidate cytidylyltransferase 2 (CDS2, O95674); CDP-diacylglycerol--glycerol-3-phosphate 3-phosphatidyltransferase, mitochondrial (PGS1, Q32NB8); Phosphatidylglycerophosphatase and protein-tyrosine phosphatase 1 (PTPMT1, Q8WUK0); Cardiolipin synthase (CRLS1, Q9UJA2); Glycerol-3-phosphate acyltransferase

## Genes in the diagram
GPAM

## Metabolites
Anteisopentadecanoyl-CoA; CDP-DG(a-25:0/18:2(9Z,11Z)); CDP-DG(i-13:0/a-15:0); Coenzyme A; Cytidine monophosphate; Cytidine triphosphate; Dihydroxyacetone phosphate; Glycerol 3-phosphate; Hydrogen Ion; Isotridecanoyl-CoA; LysoPA(i-13:0/0:0); NAD; NADH; PA(i-13:0/a-15:0); PG(16:0/16:0); PGP(i-13:0/a-15:0); Phosphate; Pyrophosphate; Water

## Reactions among these elements
1. Dihydroxyacetone phosphate + NADH => Glycerol 3-phosphate + NAD; catalyst: Glycerol-3-phosphate dehydrogenase [NAD(+)], cytoplasmic (GPD1)
2. Isotridecanoyl-CoA + Glycerol 3-phosphate => Coenzyme A + LysoPA(i-13:0/0:0); catalyst: Glycerol-3-phosphate acyltransferase (GPAM)
3. LysoPA(i-13:0/0:0) + Anteisopentadecanoyl-CoA => PA(i-13:0/a-15:0) + Coenzyme A; catalyst: 1-Acyl-sn-glycerol-3-phosphate acyltransferase epsilon (AGPAT5)
4. Cytidine triphosphate + PA(i-13:0/a-15:0) => Pyrophosphate + CDP-DG(i-13:0/a-15:0); catalyst: Phosphatidate cytidylyltransferase 2 (CDS2)
5. CDP-DG(i-13:0/a-15:0) + Glycerol 3-phosphate => PGP(i-13:0/a-15:0) + Cytidine monophosphate; catalyst: CDP-diacylglycerol--glycerol-3-phosphate 3-phosphatidyltransferase, mitochondrial (PGS1)

## References
PMID 16678169, PMID 21173190, PMID 22409430, PMID 16460752, PMID 24549054, PMID 7772607, PMID 14702039, PMID 17974005